Pathway: Metabolic pathways - Mycobacterium haemophilum (part 3 of 8)
KEGG pathway mhad01100
Organism: Mycobacterium haemophilum (Prokaryotes > Bacteria > Actinomycetota > Mycobacterium)
Derived from the reference map by orthology, which does not show that the pathway is active here.

[Galactofuranan biosynthesis, decaprenyl phosphate + UDP-GlcNAc (+ dTDP-Rha/UDP-Galf) => GL-5 (module M00888, complete in this genome)]
1) Decaprenol phosphate + UDP-N-acetyl-D-glucosamine <=> GlcNAc-pyrophosphoryldecaprenol. UDP-N-acetyl-D-glucosamine + Decaprenol phosphate <=> UMP + GlcNAc-pyrophosphoryldecaprenol (R12075, EC 2.7.8.35). Catalysed by UDP-GlcNAc:undecaprenyl-phosphate/decaprenyl-phosphate GlcNAc-1-phosphate transferase: B586_08130.
2) GlcNAc-pyrophosphoryldecaprenol + dTDP-L-rhamnose <=> Rhamnosyl-N-acetyl-glucosaminyl-decaprenyl diphosphate. dTDP-L-rhamnose + GlcNAc-pyrophosphoryldecaprenol <=> dTDP + Rhamnosyl-N-acetyl-glucosaminyl-decaprenyl diphosphate (R12077, EC 2.4.1.289). Catalysed by N-acetylglucosaminyl-diphospho-decaprenol L-rhamnosyltransferase: B586_17520.
3) Rhamnosyl-N-acetyl-glucosaminyl-decaprenyl diphosphate + UDP-alpha-D-galactofuranose <=> Glycolipid 3. UDP-alpha-D-galactofuranose + Rhamnosyl-N-acetyl-glucosaminyl-decaprenyl diphosphate <=> UDP + Glycolipid 3 (R12078, EC 2.4.1.287). Catalysed by rhamnopyranosyl-N-acetylglucosaminyl-diphospho-decaprenol beta-1,3/1,4-galactofuranosyltransferase: B586_03135.
4) Glycolipid 3 <=> Glycolipid 4. UDP-alpha-D-galactofuranose + Glycolipid 3 <=> UDP + Glycolipid 4 (R12079, EC 2.4.1.287). Catalysed by rhamnopyranosyl-N-acetylglucosaminyl-diphospho-decaprenol beta-1,3/1,4-galactofuranosyltransferase: B586_03135.
5) Glycolipid 4 <=> Glycolipid 5. UDP-alpha-D-galactofuranose + Glycolipid 4 <=> UDP + Glycolipid 5 (R12080, EC 2.4.1.288). Catalysed by galactofuranosylgalactofuranosylrhamnosyl-N-acetylglucosaminyl-diphospho-decaprenol beta-1,5/1,6-galactofuranosyltransferase: B586_03010.

[GABA (gamma-Aminobutyrate) shunt (module M00027, complete in this genome)]
1) L-Glutamate <=> 4-Aminobutanoate. L-Glutamate <=> 4-Aminobutanoate + CO2 (R00261, EC 4.1.1.15). Catalysed by glutamate decarboxylase: B586_18250.
2) 4-Aminobutanoate <=> Succinate semialdehyde. 4-Aminobutanoate + 2-Oxoglutarate <=> Succinate semialdehyde + L-Glutamate (R01648, EC 2.6.1.19). Catalysed by 4-aminobutyrate aminotransferase / (S)-3-amino-2-methylpropionate transaminase / 5-aminovalerate transaminase: B586_13915.
3) Succinate semialdehyde <=> Succinate. Succinate semialdehyde + NAD+ + H2O <=> Succinate + NADH + H+ (R00713, EC 1.2.1.16). Catalysed by succinate-semialdehyde dehydrogenase / glutarate-semialdehyde dehydrogenase: B586_01115. Alternatively: Succinate semialdehyde + NADP+ + H2O <=> Succinate + NADPH + H+ (R00714, EC 1.2.1.16, 1.2.1.79). Catalysed by succinate-semialdehyde dehydrogenase / glutarate-semialdehyde dehydrogenase: B586_01115.

[Adenine ribonucleotide biosynthesis, IMP => ADP,ATP (module M00049, complete in this genome)]
1) IMP <=> N6-(1,2-Dicarboxyethyl)-AMP. GTP + IMP + L-Aspartate <=> GDP + Orthophosphate + N6-(1,2-Dicarboxyethyl)-AMP (R01135, EC 6.3.4.4). Catalysed by adenylosuccinate synthase: B586_00410.
2) N6-(1,2-Dicarboxyethyl)-AMP <=> AMP. N6-(1,2-Dicarboxyethyl)-AMP <=> Fumarate + AMP (R01083, EC 4.3.2.2). Catalysed by adenylosuccinate lyase: B586_05215.
3) AMP <=> ADP. ATP + AMP <=> 2 ADP (R00127, EC 2.7.4.3). Catalysed by adenylate kinase: B586_18560.
4) ADP <=> ATP. ATP + NDP <=> ADP + Nucleoside triphosphate (R00331, EC 2.7.4.6). Catalysed by nucleoside-diphosphate kinase: B586_08900.

[Assimilatory sulfate reduction, sulfate => H2S (module M00176, complete in this genome)]
1) Sulfate <=> Adenylyl sulfate. ATP + Sulfate <=> Diphosphate + Adenylyl sulfate (R00529, EC 2.7.7.4). Catalysed by bifunctional enzyme CysN/CysC: B586_08010; sulfate adenylyltransferase subunit 2: B586_08005.
2) Adenylyl sulfate <=> 3'-Phosphoadenylyl sulfate. ATP + Adenylyl sulfate <=> ADP + 3'-Phosphoadenylyl sulfate (R00509, EC 2.7.1.25). Catalysed by bifunctional enzyme CysN/CysC: B586_08010.
3) 3'-Phosphoadenylyl sulfate <=> Sulfite. Thioredoxin + 3'-Phosphoadenylyl sulfate <=> Thioredoxin disulfide + Sulfite + Adenosine 3',5'-bisphosphate (R02021, EC 1.8.4.8). Catalysed by phosphoadenosine phosphosulfate reductase: B586_09175.
4) Sulfite <=> Hydrogen sulfide. Hydrogen sulfide + 6 Oxidized ferredoxin + 3 H2O <=> Sulfite + 6 Reduced ferredoxin + 6 H+ (R00859, EC 1.8.7.1). Catalysed by sulfite reductase (ferredoxin): B586_09180.

[UDP-Glc biosynthesis, Glc => UDP-Glc (module M00549, complete in this genome)]
1) alpha-D-Glucose <=> alpha-D-Glucose 6-phosphate. Reaction R01786 (B586_18940), as in step 1 of module M00001. Alternatively: Reaction R02189 (B586_14535), as in step 1 of module M00001.
2) alpha-D-Glucose 6-phosphate <=> D-Glucose 1-phosphate. D-Glucose 1-phosphate <=> alpha-D-Glucose 6-phosphate (R00959, EC 5.4.2.2). Catalysed by phosphoglucomutase: B586_16135.
3) D-Glucose 1-phosphate <=> UDP-glucose. UTP + D-Glucose 1-phosphate <=> Diphosphate + UDP-glucose (R00289, EC 2.7.7.9). Catalysed by UTP--glucose-1-phosphate uridylyltransferase: B586_06480.

[Glycine cleavage system (module M00621, complete in this genome)]
1) Glycine + Lipoylprotein <=> [Protein]-S8-aminomethyldihydrolipoyllysine + CO2 (R03425, EC 1.4.4.2). Catalysed by glycine cleavage system P protein (glycine dehydrogenase): B586_11790.
2) [Protein]-S8-aminomethyldihydrolipoyllysine + Tetrahydrofolate <=> Dihydrolipoylprotein + 5,10-Methylenetetrahydrofolate + Ammonia (R04125, EC 2.1.2.10). Catalysed by glycine cleavage system T protein (aminomethyltransferase): B586_10115.
3) Dihydrolipoylprotein <=> Lipoylprotein. Dihydrolipoylprotein + NAD+ <=> Lipoylprotein + NADH + H+ (R03815, EC 1.8.1.4). Catalysed by dihydrolipoyl dehydrogenase: B586_19710.
4) From the substrate of step 2: Glycine + Tetrahydrofolate <=> Ammonia + 5,10-Methylenetetrahydrofolate. Glycine + Tetrahydrofolate + NAD+ <=> 5,10-Methylenetetrahydrofolate + Ammonia + CO2 + NADH + H+ (R01221, EC 1.4.1.27). Catalysed by glycine cleavage system P protein (glycine dehydrogenase): B586_11790; dihydrolipoyl dehydrogenase: B586_19710; glycine cleavage system T protein (aminomethyltransferase): B586_10115; glycine cleavage system H protein: B586_11820.

[Leucine biosynthesis, 2-oxoisovalerate => 2-oxoisocaproate (module M00432, complete in this genome)]
1) 3-Methyl-2-oxobutanoic acid + Acetyl-CoA <=> alpha-Isopropylmalate. alpha-Isopropylmalate + CoA <=> Acetyl-CoA + 3-Methyl-2-oxobutanoic acid + H2O (R01213, EC 2.3.3.13). Catalysed by 2-isopropylmalate synthase: B586_03700.
2) alpha-Isopropylmalate => (2R,3S)-3-Isopropylmalate. alpha-Isopropylmalate <=> 2-Isopropylmaleate + H2O (R03968, EC 4.2.1.33). Catalysed by 3-isopropylmalate/(R)-2-methylmalate dehydratase large subunit: B586_15630; 3-isopropylmalate/(R)-2-methylmalate dehydratase small subunit: B586_15625. Then: (2R,3S)-3-Isopropylmalate <=> 2-Isopropylmaleate + H2O (R04001, EC 4.2.1.33). Catalysed by 3-isopropylmalate/(R)-2-methylmalate dehydratase large subunit: B586_15630; 3-isopropylmalate/(R)-2-methylmalate dehydratase small subunit: B586_15625.
3) (2R,3S)-3-Isopropylmalate <=> 4-Methyl-2-oxopentanoate. (2R,3S)-3-Isopropylmalate + NAD+ <=> (2S)-2-Isopropyl-3-oxosuccinate + NADH + H+ (R04426, EC 1.1.1.85). Catalysed by 3-isopropylmalate dehydrogenase: B586_15670. Then: 4-Methyl-2-oxopentanoate + CO2 <=> (2S)-2-Isopropyl-3-oxosuccinate (R01652). Non-enzymatic.

[Fatty acid biosynthesis, initiation (module M00082, complete in this genome)]
1) Acetyl-CoA <=> Malonyl-CoA. ATP + Acetyl-CoA + HCO3- <=> ADP + Orthophosphate + Malonyl-CoA (R00742, EC 6.4.1.2). Catalysed by acetyl-CoA carboxylase biotin carboxyl carrier protein: B586_17200; acetyl-CoA/propionyl-CoA/long-chain acyl-CoA carboxylase, biotin carboxylase, biotin carboxyl carrier protein: B586_17665; acetyl-CoA/propionyl-CoA carboxylase carboxyl transferase subunit: B586_09885.
2) Malonyl-CoA <=> Malonyl-[acyl-carrier protein]. Malonyl-CoA + Acyl-carrier protein <=> CoA + Malonyl-[acyl-carrier protein] (R01626, EC 2.3.1.39). Catalysed by [acyl-carrier-protein] S-malonyltransferase: B586_09905.
3) From the substrate of step 1: Acetyl-CoA <=> Acetyl-[acyl-carrier protein]. Reaction R01624. No gene is listed for this step.
4) Acetyl-[acyl-carrier protein] + Malonyl-[acyl-carrier protein] <=> Acetoacetyl-[acp]. Acetyl-[acyl-carrier protein] + Malonyl-[acyl-carrier protein] <=> Acetoacetyl-[acp] + CO2 + Acyl-carrier protein (R04355, EC 2.3.1.179). Catalysed by 3-oxoacyl-[acyl-carrier-protein] synthase II: B586_10770, B586_11040.
Alternative to steps 3-4: Acetyl-CoA + Malonyl-[acyl-carrier protein] <=> Acetoacetyl-[acp]. Acetyl-CoA + Malonyl-[acyl-carrier protein] <=> Acetoacetyl-[acp] + CoA + CO2 (R10707, EC 2.3.1.180). Catalysed by 3-oxoacyl-[acyl-carrier-protein] synthase III: B586_16745, B586_18530.

[dTDP-L-Rha biosynthesis, Glc-1P => dTDP-L-Rha (module M00793, complete in this genome)]
1) D-Glucose 1-phosphate <=> dTDP-glucose. dTTP + D-Glucose 1-phosphate <=> Diphosphate + dTDP-glucose (R02328, EC 2.7.7.24). Catalysed by glucose-1-phosphate thymidylyltransferase: B586_00645.
2) dTDP-glucose <=> dTDP-4-oxo-6-deoxy-D-glucose. dTDP-glucose <=> dTDP-4-oxo-6-deoxy-D-glucose + H2O (R06513, EC 4.2.1.46). Catalysed by dTDP-glucose 4,6-dehydratase: B586_14125, B586_18390.
3) dTDP-4-oxo-6-deoxy-D-glucose <=> dTDP-4-dehydro-beta-L-rhamnose (R06514, EC 5.1.3.13). Catalysed by dTDP-4-dehydrorhamnose 3,5-epimerase: B586_18395.
4) dTDP-4-dehydro-beta-L-rhamnose <=> dTDP-L-rhamnose. dTDP-L-rhamnose + NADP+ <=> dTDP-4-dehydro-beta-L-rhamnose + NADPH + H+ (R02777, EC 1.1.1.133). Catalysed by dTDP-4-dehydrorhamnose reductase: B586_17525.

[Glycogen biosynthesis, glucose-1P => glycogen/starch (module M00854, complete in this genome)]
1) D-Glucose 1-phosphate <=> UDP-glucose. Reaction R00289 (B586_06480), as in step 3 of module M00549.
2) UDP-glucose <=> Amylose. UDP-glucose + Amylose <=> UDP + Amylose (R00292, EC 2.4.1.11). Catalysed by glycogen synthase: B586_15815.
3) From the substrate of step 1: D-Glucose 1-phosphate <=> ADP-glucose. ATP + D-Glucose 1-phosphate <=> Diphosphate + ADP-glucose (R00948, EC 2.7.7.27). Catalysed by glucose-1-phosphate adenylyltransferase: B586_07680.
4) ADP-glucose <=> Amylose. Reaction R02421. No gene is listed for this step.
5) Amylose <=> Starch (R02110, EC 2.4.1.18). Catalysed by 1,4-alpha-glucan branching enzyme: B586_08275; 1,4-alpha-glucan branching enzyme: B586_15810.

[Lipoic acid biosynthesis, plants and bacteria, octanoyl-ACP => dihydrolipoyl-E2/H (module M00881, complete in this genome)]
1) Octanoyl-[acp] <=> [Lipoyl-carrier protein E2]-N6-octanoyl-L-lysine. Octanoyl-[acp] + Lipoyl-carrier protein E2 <=> [Lipoyl-carrier protein E2]-N6-octanoyl-L-lysine + Acyl-carrier protein (R12427, EC 2.3.1.181). Catalysed by lipoyl(octanoyl) transferase: B586_10090.
2) [Lipoyl-carrier protein E2]-N6-octanoyl-L-lysine <=> Enzyme N6-(dihydrolipoyl)lysine. [Lipoyl-carrier protein E2]-N6-octanoyl-L-lysine + [Fe-S] cluster scaffold protein carrying a [4Fe-4S]2+ cluster + 2 S-Adenosyl-L-methionine + 2 Reduced [2Fe-2S] ferredoxin + 8 H+ <=> Enzyme N6-(dihydrolipoyl)lysine + [Fe-S] cluster scaffold protein + 2 Hydrogen sulfide + 4 Fe2+ + 2 L-Methionine + 2 5'-Deoxyadenosine + 2 Oxidized [2Fe-2S] ferredoxin (R12423, EC 2.8.1.8). Catalysed by lipoyl synthase: B586_10085.
3) From the substrate of step 1: Octanoyl-[acp] <=> [Glycine cleavage system H]-N6-octanoyl-L-lysine. Octanoyl-[acp] + Glycine cleavage system H <=> [Glycine cleavage system H]-N6-octanoyl-L-lysine + Acyl-carrier protein (R12428, EC 2.3.1.181). Catalysed by lipoyl(octanoyl) transferase: B586_10090.
4) [Glycine cleavage system H]-N6-octanoyl-L-lysine <=> Dihydrolipoylprotein. [Glycine cleavage system H]-N6-octanoyl-L-lysine + [Fe-S] cluster scaffold protein carrying a [4Fe-4S]2+ cluster + 2 S-Adenosyl-L-methionine + 2 Reduced [2Fe-2S] ferredoxin + 8 H+ <=> Dihydrolipoylprotein + [Fe-S] cluster scaffold protein + 2 Hydrogen sulfide + 4 Fe2+ + 2 L-Methionine + 2 5'-Deoxyadenosine + 2 Oxidized [2Fe-2S] ferredoxin (R12424, EC 2.8.1.8). Catalysed by lipoyl synthase: B586_10085.

[Proline metabolism (module M00972, complete in this genome)]
1) L-Ornithine <=> L-Glutamate 5-semialdehyde. L-Ornithine + 2-Oxoglutarate <=> L-Glutamate 5-semialdehyde + L-Glutamate (R00667, EC 2.6.1.13). Catalysed by ornithine--oxo-acid transaminase: rocD (B586_09485).
2) L-Glutamate 5-semialdehyde <=> (S)-1-Pyrroline-5-carboxylate. L-Glutamate 5-semialdehyde <=> (S)-1-Pyrroline-5-carboxylate + H2O (R03314). Non-enzymatic.
3) (S)-1-Pyrroline-5-carboxylate <=> L-Proline. L-Proline + NAD+ <=> (S)-1-Pyrroline-5-carboxylate + NADH + H+ (R01248, EC 1.5.1.2). Catalysed by pyrroline-5-carboxylate reductase: B586_19520. Alternatively: L-Proline + NADP+ <=> (S)-1-Pyrroline-5-carboxylate + NADPH + H+ (R01251, EC 1.5.1.2). Catalysed by pyrroline-5-carboxylate reductase: B586_19520.
4) L-Proline <=> (S)-1-Pyrroline-5-carboxylate. L-Proline + Quinone <=> (S)-1-Pyrroline-5-carboxylate + Hydroquinone (R01253, EC 1.5.5.2). Catalysed by proline dehydrogenase: B586_07535.

[Serine biosynthesis, glycerate-3P => serine (module M00020, complete in this genome)]
1) 3-Phospho-D-glycerate <=> 3-Phosphonooxypyruvate. 3-Phospho-D-glycerate + NAD+ <=> 3-Phosphonooxypyruvate + NADH + H+ (R01513, EC 1.1.1.95). Catalysed by D-3-phosphoglycerate dehydrogenase / 2-oxoglutarate reductase: B586_15675, B586_18585.
2) 3-Phosphonooxypyruvate <=> O-Phospho-L-serine. O-Phospho-L-serine + 2-Oxoglutarate <=> 3-Phosphonooxypyruvate + L-Glutamate (R04173, EC 2.6.1.52). Catalysed by phosphoserine aminotransferase: B586_05930.
3) O-Phospho-L-serine <=> L-Serine. O-Phospho-L-serine + H2O <=> L-Serine + Orthophosphate (R00582, EC 3.1.3.3). Catalysed by phosphoserine phosphatase: B586_15870.

[C10-C20 isoprenoid biosynthesis, bacteria (module M00364, complete in this genome)]
1) Dimethylallyl diphosphate + Isopentenyl diphosphate <=> Geranyl diphosphate. Dimethylallyl diphosphate + Isopentenyl diphosphate <=> Diphosphate + Geranyl diphosphate (R01658, EC 2.5.1.1). Catalysed by geranylgeranyl diphosphate synthase, type I: B586_10295.
2) Geranyl diphosphate + Isopentenyl diphosphate <=> trans,trans-Farnesyl diphosphate. Geranyl diphosphate + Isopentenyl diphosphate <=> Diphosphate + trans,trans-Farnesyl diphosphate (R02003, EC 2.5.1.10). Catalysed by geranylgeranyl diphosphate synthase, type I: B586_10295.
3) trans,trans-Farnesyl diphosphate + Isopentenyl diphosphate <=> Geranylgeranyl diphosphate. trans,trans-Farnesyl diphosphate + Isopentenyl diphosphate <=> Diphosphate + Geranylgeranyl diphosphate (R02061, EC 2.5.1.29). Catalysed by geranylgeranyl diphosphate synthase, type I: B586_10295.

[Proline biosynthesis, glutamate => proline (module M00015, complete in this genome)]
1) L-Glutamate <=> L-Glutamyl 5-phosphate. ATP + L-Glutamate <=> ADP + L-Glutamyl 5-phosphate (R00239, EC 2.7.2.11). Catalysed by glutamate 5-kinase: B586_08925.
2) L-Glutamyl 5-phosphate <=> L-Glutamate 5-semialdehyde. L-Glutamate 5-semialdehyde + Orthophosphate + NADP+ <=> L-Glutamyl 5-phosphate + NADPH + H+ (R03313, EC 1.2.1.41). Catalysed by glutamate-5-semialdehyde dehydrogenase: proA (B586_08970).
3) L-Glutamate 5-semialdehyde <=> (S)-1-Pyrroline-5-carboxylate. L-Glutamate 5-semialdehyde <=> (S)-1-Pyrroline-5-carboxylate + H2O (R03314). Non-enzymatic.
4) (S)-1-Pyrroline-5-carboxylate <=> L-Proline. Reaction R01251 (B586_19520), as in step 3 of module M00972.

[Acylglycerol degradation (module M00098, complete in this genome)]
1) Triacylglycerol <=> 1,2-Diacyl-sn-glycerol. Triacylglycerol + H2O <=> 1,2-Diacyl-sn-glycerol + Fatty acid (R02250, EC 3.1.1.3). Catalysed by triacylglycerol lipase: B586_06695.
2) 1,2-Diacyl-sn-glycerol <=> 1-Acylglycerol. 1,2-Diacyl-sn-glycerol + H2O <=> 1-Acylglycerol + Fatty acid (R02687, EC 3.1.1.3). Catalysed by triacylglycerol lipase: B586_06695.
3) 1-Acylglycerol <=> Glycerol. 1-Acylglycerol + H2O <=> Glycerol + Fatty acid (R01351, EC 3.1.1.23). Catalysed by acylglycerol lipase: B586_01420.

[Propanoyl-CoA metabolism, propanoyl-CoA => succinyl-CoA (module M00741, complete in this genome)]
1) Propanoyl-CoA <=> (S)-Methylmalonyl-CoA. ATP + Propanoyl-CoA + HCO3- <=> ADP + Orthophosphate + (S)-Methylmalonyl-CoA (R01859, EC 6.4.1.3). Catalysed by acetyl-CoA/propionyl-CoA/long-chain acyl-CoA carboxylase, biotin carboxylase, biotin carboxyl carrier protein: B586_17665; acetyl-CoA/propionyl-CoA carboxylase carboxyl transferase subunit: B586_09885; propionyl-CoA/long-chain acyl-CoA carboxylase carboxyl transferase subunit: B586_17640; acyl-CoA carboxylase epsilon subunit: B586_17645.
2) (S)-Methylmalonyl-CoA <=> (R)-Methylmalonyl-CoA. (R)-Methylmalonyl-CoA <=> (S)-Methylmalonyl-CoA (R02765, EC 5.1.99.1). Catalysed by methylmalonyl-CoA/ethylmalonyl-CoA epimerase: B586_08240.
3) (R)-Methylmalonyl-CoA <=> Succinyl-CoA (R00833, EC 5.4.99.2). Catalysed by methylmalonyl-CoA mutase: B586_13130, B586_13135.

[Dissimilatory nitrate reduction, nitrate => ammonia (module M00530, complete in this genome)]
1) Nitrate <=> Nitrite. Nitrite + Acceptor + H2O <=> Nitrate + Reduced acceptor (R00798, EC 1.7.99.-). Catalysed by nitrate reductase / nitrite oxidoreductase, alpha subunit: B586_07365; nitrate reductase / nitrite oxidoreductase, beta subunit: narY (B586_07370); nitrate reductase gamma subunit: B586_07380. Alternatively: Nitrate + Hydroquinone <=> Nitrite + Quinone + H2O (R09497, EC 1.7.5.1). Catalysed by nitrate reductase / nitrite oxidoreductase, alpha subunit: B586_07365; nitrate reductase / nitrite oxidoreductase, beta subunit: narY; nitrate reductase gamma subunit: B586_07380.
2) Nitrite <=> Ammonia. Ammonia + 3 NAD+ + 2 H2O <=> Nitrite + 3 NADH + 3 H+ (R00787, EC 1.7.1.15). Catalysed by nitrite reductase (NADH) large subunit: B586_01000; nitrite reductase (NADH) small subunit: B586_00995.

[Pyruvate oxidation, pyruvate => acetyl-CoA (module M00307, complete in this genome)]
1) Pyruvate + Thiamin diphosphate => 2-(alpha-Hydroxyethyl)thiamine diphosphate. Pyruvate + Thiamin diphosphate <=> 2-(alpha-Hydroxyethyl)thiamine diphosphate + CO2 (R00014, EC 1.2.4.1, 2.2.1.6). Catalysed by pyruvate dehydrogenase E1 component subunit alpha: B586_16840; pyruvate dehydrogenase E1 component subunit beta: B586_16835; pyruvate dehydrogenase E1 component: B586_09915; acetolactate synthase I/II/III large subunit: B586_04745, B586_15700, B586_18540, B586_19915; acetolactate synthase I/III small subunit: B586_15695.
2) 2-(alpha-Hydroxyethyl)thiamine diphosphate + Enzyme N6-(lipoyl)lysine <=> [Dihydrolipoyllysine-residue acetyltransferase] S-acetyldihydrolipoyllysine + Thiamin diphosphate (R03270, EC 1.2.4.1). Catalysed by pyruvate dehydrogenase E1 component subunit alpha: B586_16840; pyruvate dehydrogenase E1 component subunit beta: B586_16835; pyruvate dehydrogenase E1 component: B586_09915.
3) [Dihydrolipoyllysine-residue acetyltransferase] S-acetyldihydrolipoyllysine => Acetyl-CoA + Enzyme N6-(dihydrolipoyl)lysine. Acetyl-CoA + Enzyme N6-(dihydrolipoyl)lysine <=> CoA + [Dihydrolipoyllysine-residue acetyltransferase] S-acetyldihydrolipoyllysine (R02569, EC 2.3.1.12). Catalysed by pyruvate dehydrogenase E2 component (dihydrolipoyllysine-residue acetyltransferase): B586_10100, B586_16830.
Alternative to steps 1-3: Pyruvate <=> Acetyl-CoA. Pyruvate + CoA + NAD+ <=> Acetyl-CoA + CO2 + NADH + H+ (R00209, EC 1.2.1.104). Catalysed by pyruvate dehydrogenase E1 component subunit alpha: B586_16840; pyruvate dehydrogenase E1 component subunit beta: B586_16835; pyruvate dehydrogenase E1 component: B586_09915; dihydrolipoyl dehydrogenase: B586_19710; pyruvate dehydrogenase E2 component (dihydrolipoyllysine-residue acetyltransferase): B586_10100, B586_16830. Alternatively: 2 Reduced ferredoxin + Acetyl-CoA + CO2 + 2 H+ <=> 2 Oxidized ferredoxin + Pyruvate + CoA (R01196, EC 1.2.7.11). Catalysed by 2-oxoglutarate/2-oxoacid ferredoxin oxidoreductase subunit alpha: B586_08855; 2-oxoglutarate/2-oxoacid ferredoxin oxidoreductase subunit beta: B586_08860.
4) Enzyme N6-(dihydrolipoyl)lysine <=> Enzyme N6-(lipoyl)lysine. Reaction R07618 (B586_19710), as in step 6 of module M00009.

[Phosphatidylethanolamine (PE) biosynthesis, PA => PS => PE (module M00093, complete in this genome)]
1) Phosphatidate <=> CDP-diacylglycerol. CTP + Phosphatidate <=> Diphosphate + CDP-diacylglycerol (R01799, EC 2.7.7.41). Catalysed by phosphatidate cytidylyltransferase: B586_15185.
2) CDP-diacylglycerol <=> Phosphatidylserine. CDP-diacylglycerol + L-Serine <=> CMP + Phosphatidylserine (R01800, EC 2.7.8.8). Catalysed by CDP-diacylglycerol---serine O-phosphatidyltransferase: B586_00135.
3) Phosphatidylserine <=> Phosphatidylethanolamine. Phosphatidylserine <=> Phosphatidylethanolamine + CO2 (R02055, EC 4.1.1.65). Catalysed by phosphatidylserine decarboxylase: B586_00130.

[GDP-Man biosynthesis, Fru-6P => GDP-Man (module M01000, complete in this genome)]
1) D-Fructose 6-phosphate <=> D-Mannose 6-phosphate. D-Mannose 6-phosphate <=> D-Fructose 6-phosphate (R00772, EC 5.3.1.8). Catalysed by mannose-6-phosphate isomerase: B586_17460.
2) D-Mannose 6-phosphate <=> D-Mannose 1-phosphate (R01818, EC 5.4.2.8). Catalysed by phosphomannomutase: manB (B586_17470), B586_17765.
3) D-Mannose 1-phosphate <=> GDP-mannose. GTP + D-Mannose 1-phosphate <=> Diphosphate + GDP-mannose (R00885, EC 2.7.7.13). Catalysed by mannose-1-phosphate guanylyltransferase: B586_17515.

[Cysteine biosynthesis, serine => cysteine (module M00021, complete in this genome)]
1) L-Serine <=> O-Acetyl-L-serine. L-Serine + Acetyl-CoA <=> O-Acetyl-L-serine + CoA (R00586, EC 2.3.1.30). Catalysed by serine O-acetyltransferase: B586_09390.
2) O-Acetyl-L-serine + Hydrogen sulfide <=> L-Cysteine. O-Acetyl-L-serine + Hydrogen sulfide <=> L-Cysteine + Acetate (R00897, EC 2.5.1.47). Catalysed by cysteine synthase: B586_03930, B586_09395.

[Phosphate acetyltransferase-acetate kinase pathway, acetyl-CoA => acetate (module M00579, complete in this genome)]
1) Acetyl-CoA <=> Acetyl phosphate. Acetyl-CoA + Orthophosphate <=> CoA + Acetyl phosphate (R00230, EC 2.3.1.8). Catalysed by phosphate acetyltransferase: B586_00340.
2) Acetyl phosphate <=> Acetate. ATP + Acetate <=> ADP + Acetyl phosphate (R00315, EC 2.7.2.1). Catalysed by acetate kinase: B586_00335.

[UDP-Galf biosynthesis, UDP-Glc => UDP-Galf (module M01004, complete in this genome)]
1) UDP-glucose <=> UDP-alpha-D-galactose (R00291, EC 5.1.3.2). Catalysed by UDP-glucose 4-epimerase: B586_04155, B586_19505.
2) UDP-alpha-D-galactose <=> UDP-alpha-D-galactofuranose (R00505, EC 5.4.99.9). Catalysed by UDP-galactopyranose mutase: B586_03005.

[Meromycolic acid biosynthesis, initiation and elongation FAS II (KasA and KasB) (module M00886, partly present)]
1) Acetyl-CoA <=> Malonyl-CoA. Reaction R00742 (B586_17200, B586_17665, B586_09885), as in step 1 of module M00082.
2) Malonyl-CoA + Acyl-carrier protein <=> Malonyl-[acyl-carrier protein]. Reaction R01626 (B586_09905), as in step 2 of module M00082.
3) Long-chain acyl-CoA + Malonyl-[acyl-carrier protein] => Long-chain 3-oxoacyl-[acyl-carrier protein]. Reaction R13257. No gene is listed for this step.
4) From the product of step 2: Long-chain acyl-[acyl-carrier protein] + Malonyl-[acyl-carrier protein] => Long-chain 3-oxoacyl-[acyl-carrier protein]. Long-chain acyl-[acyl-carrier protein] + Malonyl-[acyl-carrier protein] <=> Long-chain 3-oxoacyl-[acyl-carrier protein] + CO2 + Acyl-carrier protein (R13258, EC 2.3.1.293). Catalysed by meromycolic acid 3-oxoacyl-[acyl-carrier protein] synthase I: B586_09895.
5) Long-chain 3-oxoacyl-[acyl-carrier protein] => Long-chain (3R)-3-hydroxyacyl-[acyl-carrier protein]. Long-chain (3R)-3-hydroxyacyl-[acyl-carrier protein] + NADP+ <=> Long-chain 3-oxoacyl-[acyl-carrier protein] + NADPH + H+ (R13259, EC 1.1.1.-). Catalysed by meromycolic acid 3-oxoacyl-[acyl-carrier protein] reductase: B586_13175.
6) Long-chain (3R)-3-hydroxyacyl-[acyl-carrier protein] => Long-chain trans-2-enoyl-[acyl-carrier protein]. Long-chain (3R)-3-hydroxyacyl-[acyl-carrier protein] <=> Long-chain trans-2-enoyl-[acyl-carrier protein] + H2O (R13260, EC 4.2.1.-). Catalysed by meromycolic acid (3R)-3-hydroxyacyl-[acyl-carrier protein] dehydratase HadA: B586_19030; meromycolic acid (3R)-3-hydroxyacyl-[acyl-carrier protein] dehydratase HadB: B586_19025.
7) Long-chain trans-2-enoyl-[acyl-carrier protein] => Long-chain acyl-[acyl-carrier protein]. Long-chain acyl-[acyl-carrier protein] + NAD+ <=> Long-chain trans-2-enoyl-[acyl-carrier protein] + NADH + H+ (R13261, EC 1.3.1.118). Catalysed by meromycolic acid enoyl-[acyl-carrier protein] reductase: B586_13170.
8) From the product of step 2: Very-long-chain acyl-[acyl-carrier protein] + Malonyl-[acyl-carrier protein] => Very-long-chain 3-oxoacyl-[acyl-carrier protein]. Very-long-chain acyl-[acyl-carrier protein] + Malonyl-[acyl-carrier protein] <=> Very-long-chain 3-oxoacyl-[acyl-carrier protein] + CO2 + Acyl-carrier protein (R13262, EC 2.3.1.293). Catalysed by meromycolic acid 3-oxoacyl-[acyl-carrier protein] synthase I: B586_09895.
9) Very-long-chain 3-oxoacyl-[acyl-carrier protein] => Very-long-chain (3R)-3-hydroxyacyl-[acyl-carrier protein]. Very-long-chain (3R)-3-hydroxyacyl-[acyl-carrier protein] + NADP+ <=> Very-long-chain 3-oxoacyl-[acyl-carrier protein] + NADPH + H+ (R13263, EC 1.1.1.-). Catalysed by meromycolic acid 3-oxoacyl-[acyl-carrier protein] reductase: B586_13175.
10) Very-long-chain (3R)-3-hydroxyacyl-[acyl-carrier protein] => Very-long-chain trans-2-enoyl-[acyl-carrier protein]. Very-long-chain (3R)-3-hydroxyacyl-[acyl-carrier protein] <=> Very-long-chain trans-2-enoyl-[acyl-carrier protein] + H2O (R13264, EC 4.2.1.-). Catalysed by meromycolic acid (3R)-3-hydroxyacyl-[acyl-carrier protein] dehydratase HadA: B586_19030; meromycolic acid (3R)-3-hydroxyacyl-[acyl-carrier protein] dehydratase HadB: B586_19025.
11) Very-long-chain trans-2-enoyl-[acyl-carrier protein] => Very-long-chain acyl-[acyl-carrier protein]. Very-long-chain acyl-[acyl-carrier protein] + NAD+ <=> Very-long-chain trans-2-enoyl-[acyl-carrier protein] + NADH + H+ (R13265, EC 1.3.1.118). Catalysed by meromycolic acid enoyl-[acyl-carrier protein] reductase: B586_13170.
12) From the product of step 2: Ultra-long-chain mono-unsaturated acyl-[acyl-carrier protein] + Malonyl-[acyl-carrier protein] <=> Ultra-long-chain mono-unsaturated 3-oxo-fatty acyl-[acyl-carrier protein]. Ultra-long-chain mono-unsaturated acyl-[acyl-carrier protein] + Malonyl-[acyl-carrier protein] <=> Ultra-long-chain mono-unsaturated 3-oxo-fatty acyl-[acyl-carrier protein] + CO2 + Acyl-carrier protein (R13266, EC 2.3.1.293). Catalysed by meromycolic acid 3-oxoacyl-[acyl-carrier protein] synthase I: B586_09895.
13) Ultra-long-chain mono-unsaturated 3-oxo-fatty acyl-[acyl-carrier protein] <=> Ultra-long-chain mono-unsaturated (3R)-3-hydroxyacyl-[acyl-carrier protein]. Ultra-long-chain mono-unsaturated (3R)-3-hydroxyacyl-[acyl-carrier protein] + NADP+ <=> Ultra-long-chain mono-unsaturated 3-oxo-fatty acyl-[acyl-carrier protein] + NADPH + H+ (R13267, EC 1.1.1.-). Catalysed by meromycolic acid 3-oxoacyl-[acyl-carrier protein] reductase: B586_13175.
14) Ultra-long-chain mono-unsaturated (3R)-3-hydroxyacyl-[acyl-carrier protein] <=> Ultra-long-chain mono-unsaturated trans-2-enoyl-[acyl-carrier protein]. Ultra-long-chain mono-unsaturated (3R)-3-hydroxyacyl-[acyl-carrier protein] <=> Ultra-long-chain mono-unsaturated trans-2-enoyl-[acyl-carrier protein] + H2O (R13268, EC 4.2.1.-). Catalysed by meromycolic acid (3R)-3-hydroxyacyl-[acyl-carrier protein] dehydratase HadA: B586_19030; meromycolic acid (3R)-3-hydroxyacyl-[acyl-carrier protein] dehydratase HadB: B586_19025.
15) Ultra-long-chain mono-unsaturated trans-2-enoyl-[acyl-carrier protein] <=> Ultra-long-chain mono-unsaturated acyl-[acyl-carrier protein]. Ultra-long-chain mono-unsaturated acyl-[acyl-carrier protein] + NAD+ <=> Ultra-long-chain mono-unsaturated trans-2-enoyl-[acyl-carrier protein] + NADH + H+ (R13269, EC 1.3.1.118). Catalysed by meromycolic acid enoyl-[acyl-carrier protein] reductase: B586_13170.
16) From the product of step 2: Ultra-long-chain di-unsaturated acyl-[acyl-carrier protein] + Malonyl-[acyl-carrier protein] <=> Ultra-long-chain di-unsaturated 3-oxo-fatty acyl-[acyl-carrier protein]. Ultra-long-chain di-unsaturated acyl-[acyl-carrier protein] + Malonyl-[acyl-carrier protein] <=> Ultra-long-chain di-unsaturated 3-oxo-fatty acyl-[acyl-carrier protein] + CO2 + Acyl-carrier protein (R13270, EC 2.3.1.294). Catalysed by meromycolic acid 3-oxoacyl-[acyl-carrier protein] synthase II: B586_09890.
17) Ultra-long-chain di-unsaturated 3-oxo-fatty acyl-[acyl-carrier protein] <=> Ultra-long-chain di-unsaturated (3R)-3-hydroxyacyl-[acyl-carrier protein]. Ultra-long-chain di-unsaturated (3R)-3-hydroxyacyl-[acyl-carrier protein] + NADP+ <=> Ultra-long-chain di-unsaturated 3-oxo-fatty acyl-[acyl-carrier protein] + NADPH + H+ (R13271, EC 1.1.1.-). Catalysed by meromycolic acid 3-oxoacyl-[acyl-carrier protein] reductase: B586_13175.
18) Ultra-long-chain di-unsaturated (3R)-3-hydroxyacyl-[acyl-carrier protein] <=> Ultra-long-chain di-unsaturated trans-2-enoyl-[acyl-carrier protein]. Ultra-long-chain di-unsaturated (3R)-3-hydroxyacyl-[acyl-carrier protein] <=> Ultra-long-chain di-unsaturated trans-2-enoyl-[acyl-carrier protein] + H2O (R13272, EC 4.2.1.-). Catalysed by meromycolic acid (3R)-3-hydroxyacyl-[acyl-carrier protein] dehydratase HadB: B586_19025; meromycolic acid (3R)-3-hydroxyacyl-[acyl-carrier protein] dehydratase HadC: B586_19020; meromycolic acid (3R)-3-hydroxyacyl-[acyl-carrier protein] dehydratase HadD: B586_19490.
19) Ultra-long-chain di-unsaturated trans-2-enoyl-[acyl-carrier protein] <=> Ultra-long-chain di-unsaturated acyl-[acyl-carrier protein]. Ultra-long-chain di-unsaturated acyl-[acyl-carrier protein] + NAD+ <=> Ultra-long-chain di-unsaturated trans-2-enoyl-[acyl-carrier protein] + NADH + H+ (R13273, EC 1.3.1.118). Catalysed by meromycolic acid enoyl-[acyl-carrier protein] reductase: B586_13170.

[Reductive citrate cycle (Arnon-Buchanan cycle) (module M00173, partly present)]
1) Acetyl-CoA <=> Pyruvate. Reaction R01196 (B586_08855, B586_08860), as in the alternative to steps 1-3 of module M00307.
